SRR9220737.asm1 (Gibbons-Lab/2021_microbiome_course_data): genome-scale metabolic model of an organism or community that the file does not name
File SRR9220737.asm1.xml.gz in the GitHub repository Gibbons-Lab/2021_microbiome_course_data.
Description: This model was built with CarveMe version 1.5.1

The model has 2153 reactions, 1389 metabolites and 550 genes. Metabolites by compartment: cytosol 909, extracellular space 251, periplasm 229.
The model file names no subsystems; reactions are grouped by the subsystem or pathway that their identifiers have in BiGG, VMH, KEGG or MetaCyc, so a group may be only a fragment of its pathway.

Subsystems (reactions, genes):
- Exchange and demand reactions: 250, 0
- Transport, Inner Membrane: 196, 107
- Transport: 169, 128
- Alternate Carbon Metabolism: 103, 71
- Cofactor and Prosthetic Group Biosynthesis: 101, 71
- Nucleotide Salvage Pathway: 92, 39
- Glycerophospholipid metabolism: 88, 8
- Transport, Outer Membrane Porin: 80, 1
- PHAs Metabolism: 68, 2
- Cell Envelope Biosynthesis: 46, 24
- Inorganic Ion Transport and Metabolism: 45, 43
- Transport, extracellular: 44, 25
- Reactions with no subsystem: 44, 28
- Amino Acid Metabolism: 41, 25
- Arginine and proline metabolism: 30, 21
- Purine and Pyrimidine Biosynthesis: 28, 31
- Glycolysis / Gluconeogenesis: 26, 29
- Methionine Metabolism: 26, 15
- Transport, Outer Membrane: 24, 0
- Murein Recycling: 22, 9
- Fatty Acid Metabolism: 21, 10
- Tyrosine, Tryptophan, and Phenylalanine Metabolism: 20, 25
- Amino acids and related molecules: 19, 12
- Valine, leucine, and isoleucine metabolism: 18, 15
- Cofactor and Prosthetic Group Metabolism: 17, 17
- Threonine and Lysine Metabolism: 17, 22
- Nucleotide Metabolism: 14, 13
- Histidine metabolism: 14, 12
- Pentose phosphate pathway: 14, 13
- Cysteine Metabolism: 13, 12
- Starch and sucrose metabolism: 12, 11
- Membrane Lipid Metabolism: 12, 4
- Pyruvate metabolism: 12, 14
- Citric Acid Cycle: 12, 14
- Glycine and Serine Metabolism: 12, 15
- ATP-driven transport: 12, 16
- Folate Metabolism: 12, 11
- Butanoate metabolism: 11, 9
- Purine metabolism: 11, 8
- Oxidative Phosphorylation: 11, 15
- Alternate Carbon and Nitrogen source, Amines and Polyamines Metabolism: 11, 2
- Xenobiotic tolerance: 10, 1
- Lipid Metabolism: 8, 4
- Polyprenyl Metabolism: 8, 3
- Metabolite Repair: 8, 2
- Alternate Carbon, Levulinate Metabolism: 7, 1
- Transport of unknown mechanism: 7, 0
- Glycine, serine and threonine metabolism: 7, 6
- Carbohydrates and related molecules: 7, 6
- Fatty acid activation: 7, 7
- Mannan Metabolism: 7, 1
- Glutamate metabolism: 7, 13
- Fructose and mannose metabolism: 6, 6
- Pentose and glucuronate interconversions: 6, 3
- Murein Biosynthesis: 6, 4
- Vitamins and Cofactor Biosynthesis: 6, 3
- Nitrogen metabolism: 6, 4
- Secondary transporters: 6, 3
- Iron uptake and metabolism: 6, 2
- Transport, ABC system: 5, 12
- Energy Production and Conversion: 5, 2
- Methylglyoxal Metabolism: 5, 6
- Lysine metabolism: 5, 3
- Carbohydrate Metabolism: 5, 3
- Thiamine metabolism: 5, 4
- Alanine and Aspartate Metabolism: 5, 11
- Aromatic Compound degradation: 5, 3
- Glyoxylate and dicarboxylate metabolism: 5, 3
- Folate biosynthesis: 5, 3
- Glyoxylate Metabolism: 5, 3
- Valine, leucine and isoleucine degradation: 5, 3
- Aromatic Compounds Degradation, B Ketoadipate pathway: 4, 1
- Redox Metabolism: 4, 5
- PEP-dependent transporter: 4, 3
- Pyrimidine metabolism: 4, 3
- Sterol Biosynthesis: 4, 1
- Fatty acid synthesis: 4, 1
- Xylan Metabolism: 4, 2
- Central Metabolism: 3, 3
- Amino acid metabolism: Valine, Leucine and Isoleucine biosynthesis: 3, 3
- Riboflavin metabolism: 3, 3
- Lysine biosynthesis: 3, 3
- Purine metabolism (De novo): 3, 4
- Sulfur metabolism: 3, 0
- Transport, solvent extrusion: 3, 2
- Galactose metabolism: 3, 2
- Inositol phosphate metabolism: 3, 2
- Anaplerotic Reactions: 3, 4
- Nucleotides and nucleic acids: 3, 2
- Cell Wall/Membrane/Envelope Metabolism: 3, 2
- Ubiquinone and other terpenoid-quinone biosynthesis: 2, 0
- Benzoate degradation: 2, 1
- Selenoamino acid metabolism: 2, 2
- Nucleotides: 2, 1
- Stickland Reaction: 2, 2
- Other Amino Acid Metabolism: 2, 3
- One carbon pool by folate: 2, 2
- NAD Metabolism: 2, 2
- Fatty Acid Degradation: 2, 7
- Glucan Metabolism: 2, 2
- Terpenoid backbone biosynthesis: 2, 1
- Channel-type facilitator: 2, 1
- Biomass and maintenance functions: 2, 1
- TCA cycle: 2, 3
- Vitamin B6 metabolism: 2, 1
- Inorganic polyphosphates metabolism: 2, 1
- Pantothenate and CoA biosynthesis: 1, 0
- Aminosugars metabolism: 1, 1
- Alternate Carbon, Butanediol Metabolism: 1, 1
- Vitamins & Cofactor Biosynthesis: 1, 1
- Coenzymes and prosthetic groups: 1, 1
- Amino acid metabolism: Cysteine and Methionine metabolism: 1, 2
- IMP Biosynthesis: 1, 2
- Glycerolipid metabolism: 1, 3
- Phenylalanine, tyrosine and tryptophan biosynthesis: 1, 2
- Cofactor and Prosthetic Group Biosynthesis, Pantothenate and CoA Biosynthesis: 1, 1
- Alanine, aspartate and glutamate metabolism: 1, 1
- Cell Envelope Biosynthesis, Cellulose Metabolism: 1, 1
- Other function: 1, 1
- Carbon metabolism: 1, 0
- Heavy Metal Tolerance: 1, 1
- Membrane bioenergetics: 1, 1
- Alternate Carbon and Nitrogen source, D Amino acids Metabolism: 1, 0
- Pyrimidine catabolism: 1, 1
- Methionine Salvage: 1, 0
- Cholesterol metabolism: 1, 2
- Lysine degradation: 1, 0
- Vitamin B12 and protoheme metabolism: 1, 0
- Alternate Carbon, Ascorbate and Aldarate Metabolism: 1, 0
- Glutathione metabolism: 1, 1
- Hydrogen production: 1, 0
- Sulfite metabolism: 1, 0
- Citrate cycle (TCA cycle): 1, 1
- Lipids: 1, 1
- Fatty acid elongation: 1, 1
- L-alpha-aminoadipic acid (L-AAA) biosynthesis: 1, 0
- Laminarine Metabolism: 1, 2
- Alternate Carbon: 1, 1
- Cysteine and methionine metabolism: 1, 0
- Cofactor biosynthesis: Folate biosynthesis: 1, 1
- Nicotinate and nicotinamide metabolism: 1, 1
- Other: 1, 0
- Nitrite metabolism: 1, 1
- ORN transport: 1, 1
- Glycolysis: 1, 0
- Phenylalanine metabolism: 1, 0
- Aromatic Compounds Degradation, Phenylacetyl CoA Catabolom: 1, 0
- Pyruvate metabolism/TCA Reactions: 1, 1
- Calvin cycle/Pentose phosphate pathway: 1, 1
- Propanoate metabolism: 1, 2
- CoA Biosynthesis: 1, 1
- Translation: 1, 2
- Raffinose Metabolism: 1, 1
- Alternate Carbon source: 1, 1
- Oxidoreduction of electron transfer metabolites: 1, 1
- Phosphate and sulfur: 1, 0
- Thiamin Biosynthesis: 1, 1
- Tryptophan metabolism: 1, 4
- Aminosugar metabolism: 1, 1
- Peptidoglycan Metabolism: 1, 1

Biomass reaction Biomass reaction: 0.000223 10-Formyltetrahydrofolate + 0.513689 L-Alanine + 0.000223 S-Adenosyl-L-methionine + 0.295792 L-Arginine + 0.241055 L-Asparagine + 0.241055 L-Aspartate + 54.1248 ATP + 0.005205 Calcium + 0.005205 Chloride + 0.000576 Coenzyme A + 0.0001 Co2+ + 0.133508 CTP + 0.000709 Copper + 0.09158 L-Cysteine + 0.026166 DATP + 0.027017 DCTP + 0.027017 DGTP + 0.026166 DTTP + 0.000223 Flavin adenine dinucleotide oxidized + 0.006715 Fe2+ + 0.007808 Iron (Fe3+) + 0.26316 L-Glutamine + 0.26316 L-Glutamate + 0.612638 Glycine + 0.215096 GTP + 48.6015 H2O + 0.094738 L-Histidine + 0.290529 L-Isoleucine + 0.195193 Potassium + 0.450531 L-Leucine + 0.343161 L-Lysine + 0.153686 L-Methionine + 0.008675 Magnesium + 0.000223 5,10-Methylenetetrahydrofolate + 0.000691 Manganese + 0.0001 Menaquinol 8 + 0.001831 Nicotinamide adenine dinucleotide + 0.000447 Nicotinamide adenine dinucleotide phosphate + 0.185265 L-Phenylalanine + 0.221055 L-Proline + 0.000223 Pyridoxal 5'-phosphate + 0.000223 Riboflavin C17H20N4O6 + 0.215792 L-Serine + 0.004338 Sulfate + 0.000223 5,6,7,8-Tetrahydrofolate + 0.000223 Thiamine diphosphate + 0.253687 L-Threonine + 0.056843 L-Tryptophan + 0.137896 L-Tyrosine + 0.1 Undecaprenyl-diphospho-N-acetylmuramoyl-(N-acetylglucosamine)-L-ala-D-glu-meso-2,6-diaminopimeloyl-D-ala-D-ala + 0.144104 UTP + 0.423162 L-Valine + 0.000341 Zinc => 53.95 ADP + 53.95 H+ + 53.9457 Phosphate + 0.773903 Diphosphate